Cardiolipin Biosynthesis CL(22:5(4Z,7Z,10Z,13Z,16Z)/18:0/20:4(5Z,8Z,11Z,14Z)/20:5(5Z,8Z,11Z,14Z,17Z)) (SMP0695576)

Organism: Rattus norvegicus
Category: Metabolite Pathway / Metabolic

Summary
Cardiolipin (CL) is an important component of the inner mitochondrial membrane where it constitutes about 20% of the total lipid composition. It is essential for the optimal function of numerous enzymes that are involved in mitochondrial energy metabolism (Wikipedia). Cardiolipin biosynthesis occurs mainly in the mitochondria, but there also exists an alternative synthesis route for CDP-diacylglycerol that takes place in the endoplasmic reticulum. This second route may supplement this pathway. All membrane-localized enzymes are coloured dark green in the image. First, dihydroxyacetone phosphate (or glycerone phosphate) from glycolysis is used by the cytosolic enzyme glycerol-3-phosphate dehydrogenase [NAD(+)] to synthesize sn-glycerol 3-phosphate. Second, the mitochondrial outer membrane enzyme glycerol-3-phosphate acyltransferase esterifies an acyl-group to the sn-1 position of sn-glycerol 3-phosphate to form 1-acyl-sn-glycerol 3-phosphate (lysophosphatidic acid or LPA). Third, the enzyme 1-acyl-sn-glycerol-3-phosphate acyltransferase converts LPA into phosphatidic acid (PA or 1,2-diacyl-sn-glycerol 3-phosphate) by esterifying an acyl-group to the sn-2 position of the glycerol backbone. PA is then transferred to the inner mitochondrial membrane to continue cardiolipin synthesis. Fourth, magnesium-dependent phosphatidate cytidylyltransferase catalyzes the conversion of PA into CDP-diacylglycerol. Fifth, CDP-diacylglycerol--glycerol-3-phosphate 3-phosphatidyltransferase synthesizes phosphatidylglycerophosphate (PGP). Sixth, phosphatidylglycerophosphatase and protein-tyrosine phosphatase dephosphorylates PGP to form phosphatidylglycerol (PG). Last, cardiolipin synthase catalyzes the synthesis of cardiolipin by transferring a phosphatidyl group from a second CDP-diacylglycerol to PG. It requires a divalent metal cation cofactor.

References
PMID 15057822, PMID 22673903, PMID 15489334, PMID 15632090